ROS detoxification in Staphylococcus aureus subsp aureus Mu50
Subsystem of AGORA2 Staphylococcus aureus subsp aureus Mu50, a genome-scale metabolic model of Staphylococcus aureus subsp aureus Mu50, version 2.01. It holds 3 reactions and 8 genes.

- 2 H+ + 2 superoxide -> Hydrogen peroxide + O2 in the cytosol. Superoxide Dismutase (EC 1.15.1.1), encoded by (SAV_RS00805 or SAV_RS08365) or (SAV_RS08365 or SAV_RS00805).
- Hydrogen peroxide + Reduced thioredoxin -> 2 H2O + Oxidized thioredoxin in the cytosol. hydrogen peroxide reductase (thioredoxin) (EC 1.11.1.7), encoded by SAV_RS04535 or SAV_RS06165 or SAV_RS13840 or SAV_RS10565 or SAV_RS04570.
- 2 Hydrogen peroxide -> 2 H2O + O2 in the cytosol. Hydrogen-Peroxide:Hydrogen-Peroxide Oxidoreductase Ec:1.11.1.6, encoded by SAV_RS07190.

Genes: SAV_RS00805, SAV_RS08365, SAV_RS04535, SAV_RS06165, SAV_RS13840, SAV_RS10565, SAV_RS04570, SAV_RS07190